Transport in Prevotella copri 1 (metagenomic species pangenome msp_0041)
Subsystem of Gut microbiome atlas model msp_0041, a genome-scale metabolic model of Prevotella copri 1 (metagenomic species pangenome msp_0041). It holds 167 reactions.
The model file names no subsystems; reactions are grouped by the subsystem or pathway that their identifiers have in BiGG, VMH, KEGG or MetaCyc, so a group may be only a fragment of its pathway.

reaction | equation | compartment | EC | gene rule | PMID
rxn13688: cytochrome-c oxidase (2 protons translocated) | 0.5 O2 [cytosol] + 4 H+ [cytosol] + 2 Cytochrome c2+ [cytosol] => H2O [cytosol] + 2 Cytochrome c3+ [cytosol] + 2 H+ [extracellularC] | several | 1.9.3.1 | - | -
t_Cl | Cl- [boundary] <=> Cl- [cytosol] | several | - | - | -
t_Sulfate | Sulfate [boundary] <=> Sulfate [cytosol] | several | - | - | -
t_Cu2+ | Cu2+ [boundary] <=> Cu2+ [cytosol] | several | - | - | -
t_Mg | Mg [boundary] <=> Mg [cytosol] | several | - | - | -
t_Ca2+ | Ca2+ [boundary] <=> Ca2+ [cytosol] | several | - | - | -
t_NH3 | NH3 [boundary] <=> NH3 [cytosol] | several | - | - | -
t_H2O | H2O [boundary] <=> H2O [cytosol] | several | - | - | -
t_Biomass | Biomass [boundary] <=> Biomass [cytosol] | several | - | - | -
t_Butyrate | Butyrate [boundary] <=> Butyrate [cytosol] | several | - | - | -
t_D-Lactate | D-Lactate [boundary] <=> D-Lactate [cytosol] | several | - | - | -
t_Ethanol | Ethanol [boundary] <=> Ethanol [cytosol] | several | - | - | -
t_Formate | Formate [boundary] <=> Formate [cytosol] | several | - | - | -
t_H2 | H2 [boundary] <=> H2 [cytosol] | several | - | - | -
t_L-Lactate | L-Lactate [boundary] <=> L-Lactate [cytosol] | several | - | - | -
t_Nitrite | Nitrite [boundary] <=> Nitrite [cytosol] | several | - | - | -
t_Phosphate | Phosphate [boundary] <=> Phosphate [cytosol] | several | - | - | -
t_Propionate | Propionate [boundary] <=> Propionate [cytosol] | several | - | - | -
t_O2 | O2 [boundary] <=> O2 [cytosol] | several | - | - | -
t_D-Glucose | D-Glucose [boundary] <=> D-Glucose [cytosol] | several | - | - | -
t_CO2 | CO2 [boundary] <=> CO2 [cytosol] | several | - | - | -
t_Acetate | Acetate [boundary] <=> Acetate [cytosol] | several | - | - | -
t_Succinate | Succinate [boundary] <=> Succinate [cytosol] | several | - | - | -
t_(S,S)-2,3-Butanediol | (S,S)-2,3-Butanediol [boundary] <=> (S,S)-2,3-Butanediol [cytosol] | several | - | - | -
t_BDOH | BDOH [boundary] <=> BDOH [cytosol] | several | - | - | -
t_H2S | H2S [boundary] <=> H2S [cytosol] | several | - | - | -
t_Fe2 | Fe2+ [boundary] <=> Fe2+ [cytosol] | several | - | - | -
t_fe3 | fe3 [boundary] <=> fe3 [cytosol] | several | - | - | -
t_Acetaldehyde | Acetaldehyde [boundary] <=> Acetaldehyde [cytosol] | several | - | - | -
t_Adenosine | Adenosine [boundary] <=> Adenosine [cytosol] | several | - | - | -
t_AMP | AMP [boundary] <=> AMP [cytosol] | several | - | - | -
t_Amylotriose | Amylotriose [boundary] <=> Amylotriose [cytosol] | several | - | - | -
t_BIOT | BIOT [boundary] <=> BIOT [cytosol] | several | - | - | -
t_Choline | Choline [boundary] <=> Choline [cytosol] | several | - | - | -
t_Cytidine | Cytidine [boundary] <=> Cytidine [cytosol] | several | - | - | -
t_Cytosine | Cytosine [boundary] <=> Cytosine [cytosol] | several | - | - | -
t_DAlanine | D-Alanine [boundary] <=> D-Alanine [cytosol] | several | - | - | -
t_Deoxyadenosine | Deoxyadenosine [boundary] <=> Deoxyadenosine [cytosol] | several | - | - | -
t_Deoxycytidine | Deoxycytidine [boundary] <=> Deoxycytidine [cytosol] | several | - | - | -
t_Deoxyguanosine | Deoxyguanosine [boundary] <=> Deoxyguanosine [cytosol] | several | - | - | -
t_Deoxyinosine | Deoxyinosine [boundary] <=> Deoxyinosine [cytosol] | several | - | - | -
t_Deoxyuridine | Deoxyuridine [boundary] <=> Deoxyuridine [cytosol] | several | - | - | -
t_DRibose | D-Ribose [boundary] <=> D-Ribose [cytosol] | several | - | - | -
t_DSerine | D-Serine [boundary] <=> D-Serine [cytosol] | several | - | - | -
t_GLUM | GLUM [boundary] <=> GLUM [cytosol] | several | - | - | -
t_Glycerol | Glycerol [boundary] <=> Glycerol [cytosol] | several | - | - | -
t_GSH | GSH [boundary] <=> GSH [cytosol] | several | - | - | -
t_Guanine | Guanine [boundary] <=> Guanine [cytosol] | several | - | - | -
t_H2S2O3 | H2S2O3 [boundary] <=> H2S2O3 [cytosol] | several | - | - | -
t_Heme | Heme [boundary] <=> Heme [cytosol] | several | - | - | -
t_Homocysteine | Homocysteine [boundary] <=> Homocysteine [cytosol] | several | - | - | -
t_HYXN | HYXN [boundary] <=> HYXN [cytosol] | several | - | - | -
t_Inosine | Inosine [boundary] <=> Inosine [cytosol] | several | - | - | -
t_LACT | LACT [boundary] <=> LACT [cytosol] | several | - | - | -
t_LAlanine | L-Alanine [boundary] <=> L-Alanine [cytosol] | several | - | - | -
t_LArabinose | L-Arabinose [boundary] <=> L-Arabinose [cytosol] | several | - | - | -
t_LArginine | L-Arginine [boundary] <=> L-Arginine [cytosol] | several | - | - | -
t_LAsparagine | L-Asparagine [boundary] <=> L-Asparagine [cytosol] | several | - | - | -
t_LAspartate | L-Aspartate [boundary] <=> L-Aspartate [cytosol] | several | - | - | -
t_LCysteine | L-Cysteine [boundary] <=> L-Cysteine [cytosol] | several | - | - | -
t_LGlutamate | L-Glutamate [boundary] <=> L-Glutamate [cytosol] | several | - | - | -
t_LGlutamine | L-Glutamine [boundary] <=> L-Glutamine [cytosol] | several | - | - | -
t_LHistidine | L-Histidine [boundary] <=> L-Histidine [cytosol] | several | - | - | -
t_LInositol | L-Inositol [boundary] <=> L-Inositol [cytosol] | several | - | - | -
t_LIsoleucine | L-Isoleucine [boundary] <=> L-Isoleucine [cytosol] | several | - | - | -
t_LLeucine | L-Leucine [boundary] <=> L-Leucine [cytosol] | several | - | - | -
t_LLysine | L-Lysine [boundary] <=> L-Lysine [cytosol] | several | - | - | -
t_LMethionine | L-Methionine [boundary] <=> L-Methionine [cytosol] | several | - | - | -
t_LPhenylalanine | L-Phenylalanine [boundary] <=> L-Phenylalanine [cytosol] | several | - | - | -
t_LThreonine | L-Threonine [boundary] <=> L-Threonine [cytosol] | several | - | - | -
t_LTryptophan | L-Tryptophan [boundary] <=> L-Tryptophan [cytosol] | several | - | - | -
t_LTyrosine | L-Tyrosine [boundary] <=> L-Tyrosine [cytosol] | several | - | - | -
t_LValine | L-Valine [boundary] <=> L-Valine [cytosol] | several | - | - | -
t_Maltose | Maltose [boundary] <=> Maltose [cytosol] | several | - | - | -
t_Niacin | Niacin [boundary] <=> Niacin [cytosol] | several | - | - | -
t_Ornithine | Ornithine [boundary] <=> Ornithine [cytosol] | several | - | - | -
t_PPi | PPi [boundary] <=> PPi [cytosol] | several | - | - | -
t_Pyridoxol | Pyridoxol [boundary] <=> Pyridoxol [cytosol] | several | - | - | -
t_XAN | XAN [boundary] <=> XAN [cytosol] | several | - | - | -
t_1,3Propanediol | 1,3-Propanediol [boundary] <=> 1,3-Propanediol [cytosol] | several | - | - | -
t_5Deoxyadenosine | 5'-Deoxyadenosine [boundary] <=> 5'-Deoxyadenosine [cytosol] | several | - | - | -
t_Acetoacetate | Acetoacetate [boundary] <=> Acetoacetate [cytosol] | several | - | - | -
t_Calomide | Calomide [boundary] <=> Calomide [cytosol] | several | - | - | -
t_Carnosine | Carnosine [boundary] <=> Carnosine [cytosol] | several | - | - | -
t_Cbl | Cbl [boundary] <=> Cbl [cytosol] | several | - | - | -
t_Citrate | Citrate [boundary] <=> Citrate [cytosol] | several | - | - | -
t_CysGly | Cys-Gly [boundary] <=> Cys-Gly [cytosol] | several | - | - | -
t_Dulcose | Dulcose [boundary] <=> Dulcose [cytosol] | several | - | - | -
t_Glycine | Glycine [boundary] <=> Glycine [cytosol] | several | - | - | -
t_Glycolaldehyde | Glycolaldehyde [boundary] <=> Glycolaldehyde [cytosol] | several | - | - | -
t_LProline | L-Proline [boundary] <=> L-Proline [cytosol] | several | - | - | -
t_Maltohexaose | Maltohexaose [boundary] <=> Maltohexaose [cytosol] | several | - | - | -
t_Methanol | Methanol [boundary] <=> Methanol [cytosol] | several | - | - | -
t_NAcetylDglucosamine | N-Acetyl-D-glucosamine [boundary] <=> N-Acetyl-D-glucosamine [cytosol] | several | - | - | -
t_PM | PM [boundary] <=> PM [cytosol] | several | - | - | -
t_Putrescine | Putrescine [boundary] <=> Putrescine [cytosol] | several | - | - | -
t_Pyridoxal | Pyridoxal [boundary] <=> Pyridoxal [cytosol] | several | - | - | -
t_Riboflavin | Riboflavin [boundary] <=> Riboflavin [cytosol] | several | - | - | -
t_Sorbitol | Sorbitol [boundary] <=> Sorbitol [cytosol] | several | - | - | -
t_Spermidine | Spermidine [boundary] <=> Spermidine [cytosol] | several | - | - | -
t_Sucrose | Sucrose [boundary] <=> Sucrose [cytosol] | several | - | - | -
t_Taurine | Taurine [boundary] <=> Taurine [cytosol] | several | - | - | -
t_Thiamin | Thiamin [boundary] <=> Thiamin [cytosol] | several | - | - | -
t_Thymidine | Thymidine [boundary] <=> Thymidine [cytosol] | several | - | - | -
t_Thyminose | Thyminose [boundary] <=> Thyminose [cytosol] | several | - | - | -
t_TRHL | TRHL [boundary] <=> TRHL [cytosol] | several | - | - | -
t_Uracil | Uracil [boundary] <=> Uracil [cytosol] | several | - | - | -
t_Uridine | Uridine [boundary] <=> Uridine [cytosol] | several | - | - | -
t_Mn2+ | Mn2+ [boundary] <=> Mn2+ [cytosol] | several | - | - | -
t_Formaldehyde | Formaldehyde [boundary] <=> Formaldehyde [cytosol] | several | - | - | -
t_Fumarate | Fumarate [boundary] <=> Fumarate [cytosol] | several | - | - | -
t_Oxidized glutathione | Oxidized glutathione [boundary] <=> Oxidized glutathione [cytosol] | several | - | - | -
t_Adenine | Adenine [boundary] <=> Adenine [cytosol] | several | - | - | -
t_Nicotinamide | Nicotinamide [boundary] <=> Nicotinamide [cytosol] | several | - | - | -
t_Co2+ | Co2+ [boundary] <=> Co2+ [cytosol] | several | - | - | -
t_D-Arabinose | D-Arabinose [boundary] <=> D-Arabinose [cytosol] | several | - | - | -
t_D-Glutamate | D-Glutamate [boundary] <=> D-Glutamate [cytosol] | several | - | - | -
t_Chorismate | Chorismate [boundary] <=> Chorismate [cytosol] | several | - | - | -
t_Folate | Folate [boundary] <=> Folate [cytosol] | several | - | - | -
t_N-Acetyl-D-mannosamine | N-Acetyl-D-mannosamine [boundary] <=> N-Acetyl-D-mannosamine [cytosol] | several | - | - | -
t_Siroheme | Siroheme [boundary] <=> Siroheme [cytosol] | several | - | - | -
t_Selenate | Selenate [boundary] <=> Selenate [cytosol] | several | - | - | -
t_Menaquinone 7 | Menaquinone 7 [boundary] <=> Menaquinone 7 [cytosol] | several | - | - | -
rxn13727: NADH dehydrogenase (menaquinone-7 & 4 protons) | NADH [cytosol] + 5 H+ [cytosol] + Menaquinone 7 [cytosol] => NAD [cytosol] + mql7 [cytosol] + 4 H+ [extracellularC] | several | 1.6.5.3 | - | -
rxn12665: NADH dehydrogenase (Menaquinone 7 & 2 protons) | NADH [cytosol] + 3 H+ [cytosol] + Menaquinone 7 [cytosol] => NAD [cytosol] + mql7 [cytosol] + 2 H+ [extracellularC] | several | - | - | -
t_2-Demethylmenaquinone 8 | 2-Demethylmenaquinone 8 [boundary] <=> 2-Demethylmenaquinone 8 [cytosol] | several | - | - | -
rxn08974: NADH dehydrogenase (demethylmenaquinone-8 & 3 protons) (periplasm) | NADH [cytosol] + 2-Demethylmenaquinone 8 [cytosol] + H+ [extracellularC] => NAD [cytosol] + 2-Demethylmenaquinol 8 [cytosol] | several | 1.6.5.3 | - | -
rxn10124: NADH dehydrogenase (demethylmenaquinone-8 & 2.8 protons) | NADH [cytosol] + 3.8 H+ [cytosol] + 2-Demethylmenaquinone 8 [cytosol] => NAD [cytosol] + 2-Demethylmenaquinol 8 [cytosol] + 2.8 H+ [extracellularC] | several | 1.6.5.3 | - | -
t_Menaquinone 8 | Menaquinone 8 [boundary] <=> Menaquinone 8 [cytosol] | several | - | - | -
rxn08973: NADH dehydrogenase (menaquinone-8 & 3 protons) (periplasm) | NADH [cytosol] + 4 H+ [cytosol] + Menaquinone 8 [cytosol] => NAD [cytosol] + Menaquinol 8 [cytosol] + 3 H+ [extracellularC] | several | 1.6.5.3 | - | -
rxn10123: NADH dehydrogenase (menaquinone-8 & 2 protons) | NADH [cytosol] + 3 H+ [cytosol] + Menaquinone 8 [cytosol] => NAD [cytosol] + Menaquinol 8 [cytosol] + 2 H+ [extracellularC] | several | 1.6.5.3 | - | -
t_Ubiquinone-8 | Ubiquinone-8 [boundary] <=> Ubiquinone-8 [cytosol] | several | - | - | -
t_2-Oxobutyrate | 2-Oxobutyrate [boundary] <=> 2-Oxobutyrate [cytosol] | several | - | - | -
t_3MOP | 3MOP [boundary] <=> 3MOP [cytosol] | several | - | - | -
t_ABEE | ABEE [boundary] <=> ABEE [cytosol] | several | - | - | -
t_Neu5Ac | Neu5Ac [boundary] <=> Neu5Ac [cytosol] | several | - | - | -
t_Glycerol-3-phosphate | Glycerol-3-phosphate [boundary] <=> Glycerol-3-phosphate [cytosol] | several | - | - | -
t_H+ | H+ [boundary] <=> H+ [cytosol] | several | - | - | -
t_indol | indol [boundary] <=> indol [cytosol] | several | - | - | -
t_Nicotinamide ribonucleotide | Nicotinamide ribonucleotide [boundary] <=> Nicotinamide ribonucleotide [cytosol] | several | - | - | -
t_PAN | PAN [boundary] <=> PAN [cytosol] | several | - | - | -
t_Pyridoxal phosphate | Pyridoxal phosphate [boundary] <=> Pyridoxal phosphate [cytosol] | several | - | - | -
t_Zn2+ | Zn2+ [boundary] <=> Zn2+ [cytosol] | several | - | - | -
t_1,2-Diacyl-sn-glycerol dioctadecanoyl | 1,2-Diacyl-sn-glycerol dioctadecanoyl [boundary] <=> 1,2-Diacyl-sn-glycerol dioctadecanoyl [cytosol] | several | - | - | -
t_meso-2,6-Diaminopimelate | meso-2,6-Diaminopimelate [boundary] <=> meso-2,6-Diaminopimelate [cytosol] | several | - | - | -
t_L-Serine | L-Serine [boundary] <=> L-Serine [cytosol] | several | - | - | -
t_D-Fructose | D-Fructose [boundary] <=> D-Fructose [cytosol] | several | - | - | -
t_D-Mannose | D-Mannose [boundary] <=> D-Mannose [cytosol] | several | - | - | -
t_Cholesterol | Cholesterol [boundary] <=> Cholesterol [cytosol] | several | - | - | -
t_D-Mannitol | D-Mannitol [boundary] <=> D-Mannitol [cytosol] | several | - | - | -
t_L-Rhamnose | L-Rhamnose [boundary] <=> L-Rhamnose [cytosol] | several | - | - | -
t_beta D-Galactose | beta D-Galactose [boundary] <=> beta D-Galactose [cytosol] | several | - | - | -
t_L-Fucose | L-Fucose [boundary] <=> L-Fucose [cytosol] | several | - | - | -
t_Arabinan | Arabinan [boundary] <=> Arabinan [cytosol] | several | - | - | -
t_Starch | Starch [boundary] <=> Starch [cytosol] | several | - | - | -
t_octanoate | octanoate [boundary] <=> octanoate [cytosol] | several | - | - | -
t_Melibiose | Melibiose [boundary] <=> Melibiose [cytosol] | several | - | - | -
t_Amylose | Amylose [boundary] <=> Amylose [cytosol] | several | - | - | -
t_Raffinose_Melitose | Melitose [boundary] <=> Melitose [cytosol] | several | - | - | -
t_Isovaleric_acid | Isovaleric acid [boundary] <=> Isovaleric acid [cytosol] | several | - | - | -
t_H2O2 | H2O2 [boundary] <=> H2O2 [cytosol] | several | - | - | -
rxn08972: NADH dehydrogenase (ubiquinone-8 & 3 protons) (periplasm) | NADH [cytosol] + 4 H+ [cytosol] + Ubiquinone-8 [cytosol] => NAD [cytosol] + Ubiquinol-8 [cytosol] + 3 H+ [extracellularC] | several | 1.6.5.3 | - | -
rxn06111: NADH:ubiquinone oxidoreductase | QH2 [cytosol] => Q [cytosol] + 2 H+ [extracellularC] | several | 1.6.5.3, 1.6.99.3 | - | -
rxn13726: NADH dehydrogenase (ubiquinone-8 & 4 protons) | NADH [cytosol] + 5 H+ [cytosol] + Ubiquinone-8 [cytosol] => NAD [cytosol] + Ubiquinol-8 [cytosol] + 4 H+ [extracellularC] | several | 1.6.5.3 | - | -
rxn13729: NADH dehydrogenase (methylmenaquinone-7 & 4 protons) | NADH [cytosol] + 5 H+ [cytosol] + methylmenaquinone 7 [cytosol] => NAD [cytosol] + methymenaquinol 7 [cytosol] + 4 H+ [extracellularC] | several | 1.6.5.3 | - | -
rxn10122: NADH dehydrogenase (ubiquinone-8 & 3.5 protons) | NADH [cytosol] + 4.5 H+ [cytosol] + Ubiquinone-8 [cytosol] => NAD [cytosol] + Ubiquinol-8 [cytosol] + 3.5 H+ [extracellularC] | several | 1.6.5.3 | - | -
t_Sulfite | Sulfite [boundary] <=> Sulfite [cytosol] | several | - | - | -